One subsystem of YL2 (AGStecher/OMM12-Resource), a genome-scale metabolic model of Bifidobacterium animalis: 6 reactions and 1 gene.

1. fumarate reductase, EC 1.3.5.1
   Fumarate + Menaquinol 8 → Succinate + Menaquinone 8  (cytosol)
   Genes: QQQ89984_1

2. fumarate reductase complex (i.e. FRD, involved in anaerobic respiration, repressed in aerobic respiration), EC 1.3.5.1
   Succinate + Ubiquinone-8 → Fumarate + Ubiquinol-8  (cytosol)
   Genes: QQQ89984_1

3. fumarate reductase, EC 1.3.5.1
   Fumarate + 2-Demethylmenaquinol 8 → Succinate + 2-Demethylmenaquinone 8  (cytosol)
   Genes: QQQ89984_1

4. Succinic dehydrogenase, EC 1.3.5.1
   Succinate + Ubiquinone-6 → Fumarate + Ubiquinol-6  (cytosol)
   Genes: QQQ89984_1

5. succinate dehydrogenase (menaquinol 7:0 proton), EC 1.3.5.1
   Fumarate [cytosol] + mql7 [extracellular space] ⇌ Succinate [cytosol] + Menaquinone 7 [extracellular space]
   Genes: QQQ89984_1

6. succinate dehydrogenase (methylmenaquinol 7: 0proton), EC 1.3.5.1
   Fumarate [cytosol] + methymenaquinol 7 [extracellular space] → Succinate [cytosol] + methylmenaquinone 7 [extracellular space]
   Genes: QQQ89984_1

Subsystem: glycerol-3-phosphate to fumarate electron transfer